One subsystem of AGORA2 Salmonella enterica subsp enterica serovar Newport str CVM 19567, a genome-scale metabolic model of Salmonella enterica subsp enterica serovar Newport str CVM 19567, version 2.01: 3 reactions and 2 genes.

1. 3-Hydroxy-OPC4-CoA :NAD+ Oxidoreductase
   3-Hydroxy-OPC4-CoA + NAD+ <=> 3-Oxo-OPC4-CoA + H+ + NADH  (cytosol)
   Genes: SEEN567_RS43110 or SEEN567_RS31940

2. 3-Hydroxy-OPC6-CoA:NAD+ Oxidoreductase
   3-Hydroxy-OPC6-CoA + NAD+ <=> 3-Oxo-OPC6-CoA + H+ + NADH  (cytosol)
   Genes: SEEN567_RS31940 or SEEN567_RS43110

3. 3-Hydroxy-OPC8-CoA:NAD+ Oxidoreductase
   3-Hydroxy-OPC8-CoA + NAD+ <=> 3-Oxo-OPC8-CoA + H+ + NADH  (cytosol)
   Genes: SEEN567_RS43110 or SEEN567_RS31940

Subsystem: Fatty acid biosynthesis